Vitamin B6 metabolism in Lactiplantibacillus plantarum
Subsystem of Lactobacillus plantarum strain RI-507 (Tjmoutinho/Lactobacillus), a genome-scale metabolic model of Lactiplantibacillus plantarum. It holds 7 reactions and 4 genes.
The model file names no subsystems; reactions are grouped by the subsystem or pathway that their identifiers have in BiGG, VMH, KEGG or MetaCyc, so a group may be only a fragment of its pathway.

reaction | equation | compartment | EC | gene rule | PMID
rxn01331_c: D-erythrose 4-phosphate:NAD+ oxidoreductase | H2O + NAD + D-Erythrose4-phosphate → NADH + 2 H+ + 4-Phosphoerythronate | cytosol | 1.2.1.72 | 1590_._372_._peg_._1155 | -
rxn00124_c: ATP:pyridoxal 5'-phosphotransferase | ATP + Pyridoxal ⇌ ADP + Pyridoxal phosphate + H+ | cytosol | 2.7.1.35 | 1590_._372_._peg_._3372 | -
rxn03446_c: O-Phospho-4-hydroxy-L-threonine phospho-lyase (adding water) | H2O + 4-(Phosphonooxy)-threonine → Phosphate + 4-Hydroxy-L-threonine | cytosol | 4.2.3.1 | 1590_._372_._peg_._2135 | -
rxn01396_c: ATP:pyridoxine 5'-phosphotransferase | ATP + Pyridoxol ⇌ ADP + H+ + Pyridoxine phosphate | cytosol | 2.7.1.-, 2.7.1.35 | 1590_._372_._peg_._3372 | -
rxn01807_c: ATP:pyridoxal 5'-phosphotransferase | ATP + PM ⇌ ADP + H+ + Pyridoxamine phosphate | cytosol | 2.7.1.35 | 1590_._372_._peg_._3372 | -
rxn03445_c: O-Phospho-4-hydroxy-L-threonine:2-oxoglutarate aminotransferase | 2-Oxoglutarate + 4-(Phosphonooxy)-threonine ⇌ L-Glutamate + 2-Oxo-3-hydroxy-4-phosphobutanoate | cytosol | 2.6.1.52 | 1590_._372_._peg_._1892 | -
rxn05144_c: Pyridoxal 5-phosphate synthase | L-Glutamine + Glyceraldehyde3-phosphate + D-Ribulose5-phosphate → 3 H2O + Phosphate + Pyridoxal phosphate + L-Glutamate + H+ | cytosol | - | - | -